Thiamine metabolism - Rippkaea orientalis PCC 8802
KEGG pathway cyh00730
Organism: Rippkaea orientalis PCC 8802 (Prokaryotes > Bacteria > Cyanobacteriota > Rippkaea)
The steps and any description are KEGG's general ones. This genome's genes are matched to them by orthology.
Class: Metabolism > Metabolism of cofactors and vitamins

## Thiamine biosynthesis, prokaryotes, AIR (+ DXP/glycine) => TMP/TPP (module M00895, partly present)
1) Sulfur-carrier protein => Adenylyl-[sulfur-carrier protein]. Reaction R07459. No gene is listed for this step.
2) Adenylyl-[sulfur-carrier protein] => Thiocarboxy-[sulfur-carrier protein]. Reaction R07461. No gene is listed for this step.
3) New starting compound: Glycine => Iminoglycine. Glycine + Oxygen <=> Iminoglycine + Hydrogen peroxide (R07463, EC 1.4.3.19). Catalysed by glycine oxidase: Cyan8802_0537.
4) 1-Deoxy-D-xylulose 5-phosphate + Iminoglycine + Thiocarboxy-[sulfur-carrier protein] => 2-[(2R,5Z)-2-Carboxy-4-methylthiazol-5(2H)-ylidene]ethyl phosphate. 1-Deoxy-D-xylulose 5-phosphate + Iminoglycine + Thiocarboxy-[sulfur-carrier protein] <=> 2-[(2R,5Z)-2-Carboxy-4-methylthiazol-5(2H)-ylidene]ethyl phosphate + Sulfur-carrier protein + 2 H2O (R10247, EC 2.8.1.10). Catalysed by thiazole synthase: Cyan8802_4149.
5) 2-[(2R,5Z)-2-Carboxy-4-methylthiazol-5(2H)-ylidene]ethyl phosphate => 2-(2-Carboxy-4-methylthiazol-5-yl)ethyl phosphate. Reaction R09977. No gene is listed for this step.
6) New starting compound: Aminoimidazole ribotide => 4-Amino-2-methyl-5-(phosphooxymethyl)pyrimidine. Aminoimidazole ribotide + S-Adenosyl-L-methionine <=> 4-Amino-2-methyl-5-(phosphooxymethyl)pyrimidine + 5'-Deoxyadenosine + L-Methionine + Formate + CO (R03472, EC 4.1.99.17). Catalysed by phosphomethylpyrimidine synthase: Cyan8802_3442.
7) 4-Amino-2-methyl-5-(phosphooxymethyl)pyrimidine => 4-Amino-5-hydroxymethyl-2-methylpyrimidine diphosphate. Reaction R04509. No gene is listed for this step.
8) 4-Amino-5-hydroxymethyl-2-methylpyrimidine diphosphate + 2-(2-Carboxy-4-methylthiazol-5-yl)ethyl phosphate => Thiamin monophosphate. 4-Amino-5-hydroxymethyl-2-methylpyrimidine diphosphate + 2-(2-Carboxy-4-methylthiazol-5-yl)ethyl phosphate <=> Thiamin monophosphate + Diphosphate + CO2 (R10712, EC 2.5.1.3). Catalysed by thiamine-phosphate pyrophosphorylase: Cyan8802_2684.
9) Thiamin monophosphate => Thiamin diphosphate. ATP + Thiamin monophosphate <=> ADP + Thiamin diphosphate (R00617, EC 2.7.4.16). Catalysed by thiamine-monophosphate kinase: Cyan8802_3257.

## Further reactions
  Thiamin monophosphate => Thiamine. Thiamin monophosphate + H2O <=> Thiamine + Orthophosphate (R02135, EC 3.1.3.1, 3.1.3.100). Catalysed by alkaline phosphatase: Cyan8802_2010; ribosome biogenesis GTPase / thiamine phosphate phosphatase: Cyan8802_2930.
  4-Amino-5-hydroxymethyl-2-methylpyrimidine diphosphate + 4-Methyl-5-(2-phosphooxyethyl)thiazole => Thiamin monophosphate. 4-Amino-5-hydroxymethyl-2-methylpyrimidine diphosphate + 4-Methyl-5-(2-phosphooxyethyl)thiazole <=> Diphosphate + Thiamin monophosphate (R03223, EC 2.5.1.3). Catalysed by thiamine-phosphate pyrophosphorylase: Cyan8802_2684.
  Thiamin diphosphate => Thiamin monophosphate. Thiamin diphosphate + H2O <=> Thiamin monophosphate + Orthophosphate (R00615, EC 3.6.1.-). Catalysed by ribosome biogenesis GTPase / thiamine phosphate phosphatase: Cyan8802_2930.
  Thiamin diphosphate => Thiamin triphosphate. Thiamin diphosphate + ADP <=> Thiamin triphosphate + AMP (R11319, EC 2.7.4.3). Catalysed by adenylate kinase: Cyan8802_0230.
  D-Glyceraldehyde 3-phosphate + Pyruvate => 1-Deoxy-D-xylulose 5-phosphate. Pyruvate + D-Glyceraldehyde 3-phosphate <=> 1-Deoxy-D-xylulose 5-phosphate + CO2 (R05636, EC 2.2.1.7). Catalysed by 1-deoxy-D-xylulose-5-phosphate synthase: Cyan8802_0484.
  [Enzyme]-cysteine + L-Cysteine => [Enzyme]-S-sulfanylcysteine. [Enzyme]-cysteine + L-Cysteine <=> [Enzyme]-S-sulfanylcysteine + L-Alanine (R07460, EC 2.8.1.7). Catalysed by cysteine desulfurase: Cyan8802_1092, Cyan8802_1811, Cyan8802_4080.
